bin88.mdl (vicru93/Community-scale-metabolic-modelling-in-AD): genome-scale metabolic model of an organism or community that the file does not name
File bin88.mdl.xml in the GitHub repository vicru93/Community-scale-metabolic-modelling-in-AD.

The model has 860 reactions, 886 metabolites and 923 genes. Metabolites by compartment: cytosol 817, extracellular space 69.
The model file names no subsystems; reactions are grouped by the subsystem or pathway that their identifiers have in BiGG, VMH, KEGG or MetaCyc, so a group may be only a fragment of its pathway.

Subsystems (reactions, genes):
- Reactions with no subsystem: 90, 256
- Exchange and demand reactions: 71, 0
- Purine metabolism: 56, 60
- Transport: 40, 39
- Glycerophospholipid metabolism: 39, 21
- Fatty acid biosynthesis: 34, 23
- Pyrimidine metabolism: 33, 39
- Lipopolysaccharide biosynthesis: 18, 27
- Porphyrin and chlorophyll metabolism: 18, 4
- Alanine, aspartate and glutamate metabolism: 17, 26
- Cysteine and methionine metabolism: 17, 21
- Glycolysis / Gluconeogenesis: 16, 37
- Folate biosynthesis: 15, 22
- Arginine and proline metabolism: 15, 18
- Nicotinate and nicotinamide metabolism: 15, 26
- Histidine metabolism: 15, 9
- Valine, leucine and isoleucine degradation: 14, 15
- Lysine biosynthesis: 13, 14
- Pantothenate and CoA biosynthesis: 12, 12
- Glycine, serine and threonine metabolism: 12, 23
- Fatty acid elongation: 12, 3
- Citrate cycle (TCA cycle): 11, 18
- Transport, extracellular: 11, 8
- Terpenoid backbone biosynthesis: 11, 12
- Riboflavin metabolism: 9, 7
- Transport, Inner Membrane: 9, 2
- One carbon pool by folate: 9, 6
- Peptidoglycan biosynthesis: 8, 10
- Murein Recycling: 8, 14
- Amino sugar and nucleotide sugar metabolism: 8, 11
- Ubiquinone and other terpenoid-quinone biosynthesis: 8, 6
- Galactose metabolism: 7, 14
- Vitamin B6 metabolism: 6, 12
- Cell Envelope Biosynthesis: 6, 3
- Propanoate metabolism: 6, 8
- Pentose phosphate pathway: 6, 8
- Transport, Outer Membrane Porin: 6, 4
- Streptomycin biosynthesis: 5, 18
- Alternate Carbon Metabolism: 5, 10
- Fatty Acid Degradation: 5, 7
- superpathway of chorismate metabolism: 5, 3
- Valine, leucine and isoleucine biosynthesis: 5, 4
- Inorganic Ion Transport and Metabolism: 5, 5
- biotin biosynthesis I: 5, 4
- Cofactor and Prosthetic Group Biosynthesis: 5, 0
- Carotenoid biosynthesis: 4, 3
- Methane metabolism: 4, 8
- Pyruvate metabolism: 4, 8
- Fructose and mannose metabolism: 3, 6
- Glycerolipid metabolism: 3, 4
- Butanoate metabolism: 3, 5
- D-Glutamine and D-glutamate metabolism: 3, 6
- beta-Alanine metabolism: 3, 6
- staphyloxanthin biosynthesis: 3, 1
- Amino Acid Metabolism: 2, 6
- Oxidative Phosphorylation: 2, 6
- Taurine and hypotaurine metabolism: 2, 4
- Inositol phosphate metabolism: 2, 2
- Carbon fixation in photosynthetic organisms: 2, 6
- Lipoic acid metabolism: 2, 2
- Murein Biosynthesis: 2, 6
- Lysine degradation: 2, 4
- Nitrogen metabolism: 2, 2
- Citric Acid Cycle: 2, 4
- Respiration: 2, 2
- Glyoxylate and dicarboxylate metabolism: 2, 6
- Tryptophan metabolism: 2, 4
- Fatty acid activation: 2, 3
- Glutathione metabolism: 2, 7
- D-Alanine metabolism: 2, 4
- Starch and sucrose metabolism: 2, 4
- Transport, Mitochondrial: 2, 2
- Thiamine metabolism: 2, 2
- long-chain fatty acid activation: 2, 3
- Nucleotide Salvage Pathway: 2, 2
- Phenylalanine, tyrosine and tryptophan biosynthesis: 2, 0
- Biosynthesis of siderophore group nonribosomal peptides: 1, 2
- Benzoate degradation: 1, 4
- Pentose and glucuronate interconversions: 1, 3
- superpathway of (Kdo)2-lipid A biosynthesis: 1, 2
- Selenoamino acid metabolism: 1, 2
- L-lysine biosynthesis I: 1, 2
- Peptidoglycan Metabolism: 1, 2
- Purine and Pyrimidine Biosynthesis: 1, 2
- superoxide radicals degradation: 1, 2
- Oxidoreduction of electron transfer metabolites: 1, 48
- rubber biosynthesis: 1, 2
- Lipid A-core biosynthesis (E. coli K-12): 1, 6
- Methionine Metabolism: 1, 2
- vancomycin resistance I: 1, 2
- acetoin degradation: 1, 2
- Sulfur metabolism: 1, 2
- aerobic respiration I (cytochrome c): 1, 6
- Carbon fixation pathways in prokaryotes: 1, 4
- Nucleotide Metabolism: 1, 2
- Aminobenzoate degradation: 1, 4
- 9-decynoate biosynthesis: 1, 2
- Cofactor and Prosthetic Group Metabolism: 1, 2
- sedoheptulose bisphosphate bypass: 1, 4
- pyruvate fermentation to ethanol II: 1, 1
- Phenylalanine metabolism: 1, 4
- Sphingolipid metabolism: 1, 2
- pyruvate fermentation to acetate and lactate I: 1, 2
- coenzyme B/coenzyme M regeneration III (coenzyme F420-dependent): 1, 6
- ATP biosynthesis: 1, 14
- methylerythritol phosphate pathway I: 1, 2
- lipoate biosynthesis and incorporation III (Bacillus): 1, 2
- Entner-Doudoroff pathway III (semi-phosphorylative): 1, 2
- thioredoxin pathway: 1, 2
- glycogen degradation I: 1, 2
- thiazole component of thiamine diphosphate biosynthesis I: 1, 5
- aminopropanol phosphate biosynthesis II: 1, 0
- Transport, Peroxisomal: 1, 0
- L-lysine degradation VII: 1, 0
- Transport, Nuclear: 1, 0
- Teichoic acid biosynthesis: 1, 0
- Fatty Acid Metabolism: 1, 0
- L-isoleucine degradation I: 1, 0
- Cofactor Metabolism: 1, 0
- Cysteine Metabolism: 1, 0
- Transport, Vacuolar: 1, 0

Biomass reaction GramNegativeBiomass: 0.0121667 DNA + 0.544167 Protein + 0.191167 mRNA + 0.00160004 CoA + 0.00160004 ACP + 0.00160004 NAD + 0.00160004 NADP + 0.00160004 K+ + 0.00160004 Mg + 0.00160004 fe3 + 0.00160004 Ca2+ + 0.00160004 Cl- + 0.00160004 Co2+ + 0.00160004 Cu2+ + 0.00160004 FAD + 0.00160004 Fe2+ + 0.00160004 Mn2+ + 0.00160004 Sulfate + 0.00160004 Zn2+ + 0.00160004 Pyridoxal phosphate + 0.00160004 Riboflavin + 0.00160004 S-Adenosyl-L-methionine + 0.00160004 10-Formyltetrahydrofolate + 0.00160004 Tetrahydrofolate + 0.00160004 5-Methyltetrahydrofolate + 0.00160004 GSH + 0.00160004 Heme + 0.00160004 Siroheme + 0.00160004 Spermidine + 0.00160004 Putrescine + 0.00160004 TPP + 0.00160004 Ubiquinone-8 + 0.00160004 2-Demethylmenaquinone 8 + 0.00160004 Menaquinone 8 + 0.00160004 Calomide + 0.0248035 Stearoylcardiolipin (B. subtilis) + 0.0248035 Phosphatidylglycerol dioctadecanoyl + 0.0248035 phosphatidylethanolamine dioctadecanoyl + 0.0320793 Lauroyl-KDO2-lipid IV(A) + 0.0320793 Bactoprenyl diphosphate + 0.0320793 Peptidoglycan polymer (n subunits) + 40 ATP + 40 H2O => 0.00160004 apo-ACP + 39.9984 Phosphate + 0.00160004 Dimethylbenzimidazole + 0.00160004 Cobinamide + 0.0320793 Peptidoglycan polymer (n-1 subunits) + 40 ADP + 40 H+ + Biomass